1952283.0 (lanl/friendlyNets): Fructose and mannose metabolism
Organism: Ruminococcaceae bacterium UBA1417
11 reactions and 10 genes.
The model file names no subsystems; reactions are grouped by the subsystem or pathway that their identifiers have in BiGG, VMH, KEGG or MetaCyc, so a group may be only a fragment of its pathway.

- ATP + D-fructose-1-phosphate → ADP + H+ + D-fructose-1,6-bisphosphate in the cytosol. ATP:D-fructose-1-phosphate 6-phosphotransferase (EC 2.7.1.56), encoded by MCX7658524.1.
- D-fructose-1-phosphate ⇌ D-Glyceraldehyde + Glycerone-phosphate in the cytosol. D-Fructose 1-phosphate D-glyceraldehyde-3-phosphate-lyase (EC 4.1.2.13), encoded by MCX7657884.1.
- L-Rhamnulose 1-phosphate ⇌ Glycerone-phosphate + L-Lactaldehyde in the cytosol. L-Rhamnulose-1-phosphate lactaldehyde-lyase (EC 4.1.2.19), encoded by MCX7657628.1.
- L-Rhamnose ⇌ L-Rhamnulose in the cytosol. L-Rhamnose ketol-isomerase (EC 5.3.1.14), encoded by MCX7658796.1.
- L-Rhamnulose + ATP → L-Rhamnulose 1-phosphate + ADP + H+ in the cytosol. ATP:L-rhamnulose 1-phosphotransferase (EC 2.7.1.5), encoded by MCX7658268.1.
- beta-L-Rhamnose ⇌ L-Rhamnulose in the cytosol. L-Rhamnose ketol-isomerase (EC 5.3.1.14), encoded by MCX7658796.1.
- alpha-L-Rhamnose ⇌ L-Rhamnulose in the cytosol. L-Rhamnose ketol-isomerase (EC 5.3.1.14), encoded by MCX7658796.1.
- D-mannose-6-phosphate ⇌ D-Mannose1-phosphate in the cytosol. D-Mannose 6-phosphate 1,6-phosphomutase (EC 5.4.2.8), encoded by MCX7658705.1 or MCX7658207.1.
- D-Mannose1-phosphate + GTP → PPi + GDP-mannose in the cytosol. GTP:alpha-D-mannose-1-phosphate guanylyltransferase (EC 2.7.7.13), encoded by MCX7658705.1 or MCX7658450.1.
- GDP-mannose → H2O + GDP-4-dehydro-D-rhamnose in the cytosol. GDP-mannose 4,6-hydro-lyase (GDP-4-dehydro-6-deoxy-D-mannose-forming) (EC 4.2.1.47), encoded by MCX7658452.1 or MCX7658451.1.
- GDP + D-Mannose1-phosphate → Phosphate + GDP-mannose in the cytosol. GDP:D-mannose-1-phosphate guanylyltransferase (EC 2.7.7.22), encoded by MCX7658705.1 or MCX7658450.1.